One subsystem of Cbuty.tcds.top4.gramPosN.cim8.manual (NoraBeier/cAAMsGEMs_of_SIHUMIx), a genome-scale metabolic model of an organism or community that the file does not name: 4 reactions and 3 genes.
The model file names no subsystems; reactions are grouped by the subsystem or pathway that their identifiers have in BiGG, VMH, KEGG or MetaCyc, so a group may be only a fragment of its pathway.

1. Dihydropyrimidinase (dihydrothymine), EC 3.5.2.2
   5,6-Dihydrothymine + H2O → 3-Ureidoisobutyrate + H+  (cytosol)
   Genes: lcl_CP040627_1_prot_QMW93002_1_3669

2. Dihydrouracil dehydrogenase (NADP), EC 1.3.1.2
   5,6-dihydrouracil + NADP+ ⇌ H+ + NADPH + Uracil  (cytosol)
   Genes: lcl_CP040627_1_prot_QMW93003_1_3670

3. Dihydrothymin dehydrogenase (NADP), EC 1.3.1.2
   5,6-Dihydrothymine + NADP+ ⇌ H+ + NADPH + Thymine  (cytosol)

4. B-ureidopropionase, EC 3.5.1.6
   N-Carbamoyl-beta-alanine + H2O + 2 H+ → Beta-Alanine + CO2 + Ammonium  (cytosol)
   Genes: lcl_CP040627_1_prot_QMW92998_1_3664

Subsystem: Pyrimidine catabolism